A KEGG organism pathway
Organism: Nonomuraea coxensis (Prokaryotes > Bacteria > Actinomycetota > Nonomuraea) (part 10 of 10)
Genes are placed on KEGG's reference pathway by orthology. The organism may not use every step.

Further reactions
* Deoxycytidine <=> Deoxyuridine. Deoxycytidine + H2O <=> Deoxyuridine + Ammonia (R02485, EC 3.5.4.5). Catalysed by cytidine deaminase: cdd.
* Deoxyuridine <=> dUMP. ATP + Deoxyuridine <=> ADP + dUMP (R02099, EC 2.7.1.21). Catalysed by thymidine kinase: tdk.
* Deoxyuridine <=> dUMP. dUMP + H2O <=> Deoxyuridine + Orthophosphate (R02102, EC 3.1.3.5). Catalysed by 5'-nucleotidase: yhcR; 5'-nucleotidase: nagD.
* Deoxyuridine <=> Uracil. Deoxyuridine + Orthophosphate <=> Uracil + 2-Deoxy-D-ribose 1-phosphate (R02484, EC 2.4.2.4, 2.4.2.1). Catalysed by thymidine phosphorylase: pdp; purine-nucleoside phosphorylase: punA.
* Mannitol <=> D-Mannitol 1-phosphate. Protein N(pi)-phospho-L-histidine + Mannitol <=> Protein histidine + D-Mannitol 1-phosphate (R02704, EC 2.7.1.197). Catalysed by mannitol PTS system EIIA component: mtlF (Nocox_18540); mannitol PTS system EIICBA or EIICB component: mtlA2 (Nocox_18550).
* beta-D-Fructose 6-phosphate <=> alpha-D-Glucose 6-phosphate. alpha-D-Glucose 6-phosphate <=> beta-D-Fructose 6-phosphate (R02740, EC 5.3.1.9). Catalysed by glucose-6-phosphate isomerase: pgi, Nocox_26885; glucose/mannose-6-phosphate isomerase: Nocox_06050.
* 2-Deoxy-D-ribose 5-phosphate <=> D-Glyceraldehyde 3-phosphate. 2-Deoxy-D-ribose 5-phosphate <=> D-Glyceraldehyde 3-phosphate + Acetaldehyde (R01066, EC 4.1.2.4). Catalysed by deoxyribose-phosphate aldolase: deoC (Nocox_02975).
* 2-Deoxy-D-ribose 5-phosphate <=> Deoxyribose. 2-Deoxy-D-ribose 5-phosphate + ADP <=> Deoxyribose + ATP (R02750, EC 2.7.1.15). Catalysed by ribokinase: rbsK1, rbsK2.
* 3-Oxoacyl-[acyl-carrier protein] <=> (3R)-3-Hydroxyacyl-[acyl-carrier protein]. (3R)-3-Hydroxyacyl-[acyl-carrier protein] + NADP+ <=> 3-Oxoacyl-[acyl-carrier protein] + NADPH + H+ (R02767, EC 1.1.1.100). Catalysed by 3-oxoacyl-[acyl-carrier protein] reductase: fabG1, fabG4, fabG9, fabG10, fabG12, fabG13, fabG15, fabG17, fabG20, fabG21, fabG23, fabG24, fabG25, ped, bdcA1, bdcA2, fabG27.
* (3R)-3-Hydroxyacyl-[acyl-carrier protein] <=> trans-2,3-Dehydroacyl-[acyl-carrier protein]. (3R)-3-Hydroxyacyl-[acyl-carrier protein] <=> trans-2,3-Dehydroacyl-[acyl-carrier protein] + H2O (R10208, EC 4.2.1.59). Catalysed by 3-hydroxyacyl-[acyl-carrier-protein] dehydratase: fabZ.
* UDP-N-acetylmuramoyl-L-alanine <=> UDP-N-acetylmuramoyl-L-alanyl-D-glutamate. ATP + UDP-N-acetylmuramoyl-L-alanine + D-Glutamate <=> ADP + Orthophosphate + UDP-N-acetylmuramoyl-L-alanyl-D-glutamate (R02783, EC 6.3.2.9). Catalysed by UDP-N-acetylmuramoylalanine--D-glutamate ligase: murD (Nocox_15355).
* UDP-N-acetylmuramoyl-L-alanyl-gamma-D-glutamyl-L-lysine <=> UDPMurNAc(oyl-L-Ala-D-gamma-Glu-L-Lys-D-Ala-D-Ala). ATP + UDP-N-acetylmuramoyl-L-alanyl-gamma-D-glutamyl-L-lysine + D-Alanyl-D-alanine <=> ADP + Orthophosphate + UDPMurNAc(oyl-L-Ala-D-gamma-Glu-L-Lys-D-Ala-D-Ala) (R04573, EC 6.3.2.10). Catalysed by UDP-N-acetylmuramoyl-tripeptide--D-alanyl-D-alanine ligase: murF1, murF2.
* UDPMurNAc(oyl-L-Ala-D-gamma-Glu-L-Lys-D-Ala-D-Ala) <=> MurAc(oyl-L-Ala-D-gamma-Glu-L-Lys-D-Ala-D-Ala)-diphospho-undecaprenol. UDPMurNAc(oyl-L-Ala-D-gamma-Glu-L-Lys-D-Ala-D-Ala) + di-trans,poly-cis-Undecaprenyl phosphate <=> UMP + MurAc(oyl-L-Ala-D-gamma-Glu-L-Lys-D-Ala-D-Ala)-diphospho-undecaprenol (R05629, EC 2.7.8.13). Catalysed by phospho-N-acetylmuramoyl-pentapeptide-transferase: mraY.
* MurAc(oyl-L-Ala-D-gamma-Glu-L-Lys-D-Ala-D-Ala)-diphospho-undecaprenol <=> Undecaprenyl-diphospho-N-acetylmuramoyl-(N-acetylglucosamine)-L-alanyl-gamma-D-glutamyl-L-lysyl-D-alanyl-D-alanine. MurAc(oyl-L-Ala-D-gamma-Glu-L-Lys-D-Ala-D-Ala)-diphospho-undecaprenol + UDP-N-acetyl-alpha-D-glucosamine <=> Undecaprenyl-diphospho-N-acetylmuramoyl-(N-acetylglucosamine)-L-alanyl-gamma-D-glutamyl-L-lysyl-D-alanyl-D-alanine + UDP (R05662, EC 2.4.1.227). Catalysed by UDP-N-acetylglucosamine--N-acetylmuramyl-(pentapeptide) pyrophosphoryl-undecaprenol N-acetylglucosamine transferase: murG1, murG2.
* Undecaprenyl-diphospho-N-acetylmuramoyl-(N-acetylglucosamine)-L-alanyl-gamma-D-glutamyl-L-lysyl-D-alanyl-D-alanine <=> Undecaprenyl-diphospho-N-acetylmuramoyl-(N-acetylglucosamine)-L-alanyl-D-isoglutaminyl-L-lysyl-D-alanyl-D-alanine. ATP + Undecaprenyl-diphospho-N-acetylmuramoyl-(N-acetylglucosamine)-L-alanyl-gamma-D-glutamyl-L-lysyl-D-alanyl-D-alanine + Ammonia <=> ADP + Orthophosphate + Undecaprenyl-diphospho-N-acetylmuramoyl-(N-acetylglucosamine)-L-alanyl-D-isoglutaminyl-L-lysyl-D-alanyl-D-alanine (R05030, EC 6.3.5.13). Catalysed by lipid II isoglutaminyl synthase (glutamine-hydrolysing): cobQ1 (Nocox_03560); lipid II isoglutaminyl synthase (glutamine-hydrolysing): Nocox_03555.
* XTP <=> Xanthosine 5'-phosphate. XTP + H2O <=> Xanthosine 5'-phosphate + Diphosphate (R02720, EC 3.6.1.66). Catalysed by XTP/dITP diphosphohydrolase: rdgB.
* 5-Hydroxyindoleacetaldehyde <=> Serotonin. Serotonin + H2O + Oxygen <=> 5-Hydroxyindoleacetaldehyde + Ammonia + Hydrogen peroxide (R02908, EC 1.4.3.4). Catalysed by monoamine oxidase: rebO.
* Pantetheine <=> Pantetheine 4'-phosphate. ATP + Pantetheine <=> ADP + Pantetheine 4'-phosphate (R02971, EC 2.7.1.33). Catalysed by type I pantothenate kinase: coaA; type III pantothenate kinase: coaX.
* UDP-N-acetylmuramoyl-L-alanine <=> UDP-N-acetylmuramate. ATP + UDP-N-acetylmuramate + L-Alanine <=> ADP + Orthophosphate + UDP-N-acetylmuramoyl-L-alanine (R03193, EC 6.3.2.8). Catalysed by UDP-N-acetylmuramate--alanine ligase: murC (Nocox_15370).
* O-Acetyl-L-homoserine <=> L-Cystathionine. O-Acetyl-L-homoserine + L-Cysteine <=> L-Cystathionine + Acetate (R03217, EC 2.5.1.48). Catalysed by cystathionine gamma-synthase: mdeA3, metB.
* 4-Trimethylammoniobutanal <=> 4-Trimethylammoniobutanoate. 4-Trimethylammoniobutanal + NAD+ + H2O <=> 4-Trimethylammoniobutanoate + NADH + H+ (R03283, EC 1.2.1.3). Catalysed by aldehyde dehydrogenase (NAD+): aldA1, betB2, ald3, geoB.
* 2-Carboxy-2,5-dihydro-5-oxofuran-2-acetate <=> 3-Carboxy-cis,cis-muconate (R03307, EC 5.5.1.2). Catalysed by 3-carboxy-cis,cis-muconate cycloisomerase: pcaB (Nocox_28240).
* 3-Carboxy-cis,cis-muconate <=> 3,4-Dihydroxybenzoate. 3,4-Dihydroxybenzoate + Oxygen <=> 3-Carboxy-cis,cis-muconate (R01631, EC 1.13.11.3). Catalysed by protocatechuate 3,4-dioxygenase, alpha subunit: pcaG (Nocox_28235); protocatechuate 3,4-dioxygenase, beta subunit: pcaH (Nocox_28230).
* 2-Carboxy-2,5-dihydro-5-oxofuran-2-acetate <=> 2-Oxo-2,3-dihydrofuran-5-acetate. 2-Carboxy-2,5-dihydro-5-oxofuran-2-acetate <=> 2-Oxo-2,3-dihydrofuran-5-acetate + CO2 (R03470, EC 4.1.1.44). Catalysed by 4-carboxymuconolactone decarboxylase: Nocox_24330, Nocox_29305; 3-oxoadipate enol-lactonase / 4-carboxymuconolactone decarboxylase: catD2.
* 2',3'-Cyclic AMP <=> 3'-AMP. 2',3'-Cyclic AMP + H2O <=> 3'-AMP (R03537, EC 3.1.4.16). Catalysed by 2',3'-cyclic-nucleotide 2'-phosphodiesterase / 3'-nucleotidase: yfkN (Nocox_38760).
* 3'-AMP <=> Adenosine. 3'-AMP + H2O <=> Adenosine + Orthophosphate (R01562, EC 3.1.3.6). Catalysed by 2',3'-cyclic-nucleotide 2'-phosphodiesterase / 3'-nucleotidase: yfkN.
* 2',3'-Cyclic UMP <=> 3'-UMP. 2',3'-Cyclic UMP + H2O <=> 3'-UMP (R03538, EC 3.1.4.16). Catalysed by 2',3'-cyclic-nucleotide 2'-phosphodiesterase / 3'-nucleotidase: yfkN.
* 3'-UMP <=> Uridine. 3'-UMP + H2O <=> Uridine + Orthophosphate (R01877, EC 3.1.3.6). Catalysed by 2',3'-cyclic-nucleotide 2'-phosphodiesterase / 3'-nucleotidase: yfkN.
* Carbamate <=> Carbamoyl phosphate. ATP + Carbamate <=> ADP + Carbamoyl phosphate (R01395, EC 6.3.5.5). Catalysed by carbamoyl-phosphate synthase large subunit: carB2; carbamoyl-phosphate synthase small subunit: carA2.
* D-Allose 6-phosphate <=> D-Allulose 6-phosphate (R09030, EC 5.3.1.6). Catalysed by ribose 5-phosphate isomerase B: rpiB1, rpiB2.
* L-Selenocysteine <=> L-Alanine + Hydrogen selenide. L-Selenocysteine + Reduced acceptor <=> Hydrogen selenide + L-Alanine + Acceptor (R03599, EC 4.4.1.16). Catalysed by cysteine desulfurase / selenocysteine lyase: csd2 (Nocox_26775).
* Selenophosphoric acid <=> L-Selenocysteinyl-tRNA(Sec). L-Seryl-tRNA(Sec) + Selenophosphoric acid <=> L-Selenocysteinyl-tRNA(Sec) + Orthophosphate (R08219, EC 2.9.1.1). Catalysed by L-seryl-tRNA(Ser) seleniumtransferase: Nocox_20165.
* 2-Dehydro-3-deoxy-L-fuconate <=> L-Fuconate. L-Fuconate <=> 2-Dehydro-3-deoxy-L-fuconate + H2O (R03688, EC 4.2.1.68). Catalysed by L-fuconate dehydratase: Nocox_35595.
* Aminoacetone <=> Methylglyoxal. Aminoacetone + H2O + Oxygen <=> Methylglyoxal + Ammonia + Hydrogen peroxide (R02529, EC 1.4.3.4). Catalysed by monoamine oxidase: rebO.
* Phylloquinone <=> Phylloquinol. Phylloquinone + NADH + H+ <=> Phylloquinol + NAD+ (R03816, EC 1.6.5.2). Catalysed by NAD(P)H dehydrogenase (quinone): kefF; NAD(P)H dehydrogenase (quinone): qorB1, qorB2.
* Glutaminyl-tRNA <=> L-Glutamyl-tRNA(Gln). Glutaminyl-tRNA + L-Glutamate + Orthophosphate + ADP <=> L-Glutamyl-tRNA(Gln) + L-Glutamine + ATP + H2O (R03905, EC 6.3.5.7). Catalysed by aspartyl-tRNA(Asn)/glutamyl-tRNA(Gln) amidotransferase subunit A: atzE (Nocox_17985), gatA1 (Nocox_20655), gatA2 (Nocox_35250); aspartyl-tRNA(Asn)/glutamyl-tRNA(Gln) amidotransferase subunit B: gatB (Nocox_35235); aspartyl-tRNA(Asn)/glutamyl-tRNA(Gln) amidotransferase subunit C: gatC (Nocox_35255).
* 2',3'-Cyclic CMP <=> 3'-CMP. 2',3'-Cyclic CMP + H2O <=> 3'-CMP (R03929, EC 3.1.4.16). Catalysed by 2',3'-cyclic-nucleotide 2'-phosphodiesterase / 3'-nucleotidase: yfkN.
* 3'-CMP <=> Cytidine. 3'-CMP + H2O <=> Cytidine + Orthophosphate (R02370, EC 3.1.3.6). Catalysed by 2',3'-cyclic-nucleotide 2'-phosphodiesterase / 3'-nucleotidase: yfkN.
* 3-Hydroxyisovaleryl-CoA <=> 3-Methylcrotonyl-CoA. 3-Hydroxyisovaleryl-CoA <=> 3-Methylcrotonyl-CoA + H2O (R04137, EC 4.2.1.17). Catalysed by enoyl-CoA hydratase: echA5, paaF3.
* Globoside <=> alpha-D-Galactosyl-(1->4)-beta-D-galactosyl-(1->4)-beta-D-glucosyl-(1<->1)-ceramide. alpha-D-Galactosyl-(1->4)-beta-D-galactosyl-(1->4)-beta-D-glucosyl-(1<->1)-ceramide + N-Acetyl-D-galactosamine <=> Globoside + H2O (R04184, EC 3.2.1.52). Catalysed by hexosaminidase: Nocox_33025, exo_I.
* alpha-D-Galactosyl-(1->4)-beta-D-galactosyl-(1->4)-beta-D-glucosyl-(1<->1)-ceramide <=> Lactosylceramide. alpha-D-Galactosyl-(1->4)-beta-D-galactosyl-(1->4)-beta-D-glucosyl-(1<->1)-ceramide + H2O <=> D-Galactose + Lactosylceramide (R03618, EC 3.2.1.22). Catalysed by alpha-galactosidase: rafA.
* (2S,3S)-3-Hydroxy-2-methylbutanoyl-CoA <=> 2-Methylbut-2-enoyl-CoA. (2S,3S)-3-Hydroxy-2-methylbutanoyl-CoA <=> 2-Methylbut-2-enoyl-CoA + H2O (R04204, EC 4.2.1.17). Catalysed by enoyl-CoA hydratase: echA5, paaF3.
* 2-Methylbut-2-enoyl-CoA <=> (S)-2-Methylbutanoyl-CoA. (S)-2-Methylbutanoyl-CoA + Acceptor <=> 2-Methylbut-2-enoyl-CoA + Reduced acceptor (R03172, EC 1.3.8.5, 1.3.8.7). Catalysed by acyl-CoA dehydrogenase: acrC1, acrC2, acdA8, bbsG2; short-chain 2-methylacyl-CoA dehydrogenase: acdA6.
* (1E)-4-Oxobut-1-ene-1,2,4-tricarboxylate <=> (1E,3E)-4-Hydroxybuta-1,3-diene-1,2,4-tricarboxylate (R07839, EC 5.3.2.8). Catalysed by 4-oxalomesaconate tautomerase: galD (Nocox_11635).
* 4-Hydroxyphenylethanol <=> 4-Hydroxyphenylacetaldehyde. 4-Hydroxyphenylethanol + NAD+ <=> 4-Hydroxyphenylacetaldehyde + NADH + H+ (R04304, EC 1.1.1.90). Catalysed by aryl-alcohol dehydrogenase: xylB2.
* 4-Carboxy-4-hydroxy-2-oxoadipate <=> (1E)-4-Oxobut-1-ene-1,2,4-tricarboxylate. 4-Carboxy-4-hydroxy-2-oxoadipate <=> (1E)-4-Oxobut-1-ene-1,2,4-tricarboxylate + H2O (R04478, EC 4.2.1.83). Catalysed by 4-oxalomesaconate hydratase: galB (Nocox_11625).
* N-Acetyl-D-galactosaminyl-(N-acetylneuraminyl)-D-galactosyl-D-glucosylceramide <=> GM3. N-Acetyl-D-galactosaminyl-(N-acetylneuraminyl)-D-galactosyl-D-glucosylceramide + H2O <=> GM3 + N-Acetyl-D-galactosamine (R04586, EC 3.2.1.52). Catalysed by hexosaminidase: Nocox_33025, exo_I.
* GM3 <=> Lactosylceramide. Lactosylceramide + N-Acetylneuraminate <=> GM3 + H2O (R03491, EC 3.2.1.18). Catalysed by sialidase-1: Nocox_18185.
* 3-(3-Hydroxyphenyl)propanoic acid <=> 3-(2,3-Dihydroxyphenyl)propanoate. 3-(3-Hydroxyphenyl)propanoic acid + Oxygen + NADH + H+ <=> 3-(2,3-Dihydroxyphenyl)propanoate + H2O + NAD+ (R06786, EC 1.14.13.127). Catalysed by 3-(3-hydroxy-phenyl)propionate hydroxylase: mhpA1.
* Phenylpropanoate <=> cis-3-(Carboxy-ethyl)-3,5-cyclo-hexadiene-1,2-diol. Phenylpropanoate + Oxygen + NADH + H+ <=> cis-3-(Carboxy-ethyl)-3,5-cyclo-hexadiene-1,2-diol + NAD+ (R06782, EC 1.14.12.19). Catalysed by 3-phenylpropionate/trans-cinnamate dioxygenase ferredoxin reductase component: andAa1, andAa2, andAa3; 3-phenylpropionate/trans-cinnamate dioxygenase ferredoxin component: bphA3.
* 5-Hydroxyindoleacetaldehyde <=> 5-Hydroxyindoleacetate. 5-Hydroxyindoleacetaldehyde + NAD+ + H2O <=> 5-Hydroxyindoleacetate + H+ + NADH (R04903, EC 1.2.1.3). Catalysed by aldehyde dehydrogenase (NAD+): aldA1, betB2, ald3, geoB.
* 5-Hydroxykynurenamine <=> 4,6-Dihydroxyquinoline. 5-Hydroxykynurenamine + H2O + Oxygen <=> 4,6-Dihydroxyquinoline + Ammonia + Hydrogen peroxide + H2O (R04908, EC 1.4.3.4). Catalysed by monoamine oxidase: rebO.
* 5-Hydroxykynurenamine <=> 5-Hydroxykynurenine. 5-Hydroxykynurenamine + CO2 <=> 5-Hydroxykynurenine (R04909, EC 4.1.1.28). Catalysed by aromatic-L-amino-acid/L-tryptophan decarboxylase: ddc2.
* L-Selenocysteine <=> L-Selenocystathionine. O-Phosphorylhomoserine + L-Selenocysteine <=> L-Selenocystathionine + Orthophosphate (R04944, EC 2.5.1.48). Catalysed by cystathionine gamma-synthase: mdeA3, metB.
* L-Selenocystathionine <=> Selenohomocysteine. L-Selenocystathionine + H2O <=> Selenohomocysteine + Ammonia + Pyruvate (R04941, EC 4.4.1.13). Catalysed by cysteine-S-conjugate beta-lyase: patB.
* Selenohomocysteine <=> L-Selenomethionine. Selenohomocysteine + 5-Methyltetrahydropteroyltri-L-glutamate <=> L-Selenomethionine + Tetrahydropteroyltri-L-glutamate (R09365, EC 2.1.1.13, 2.1.1.14). Catalysed by 5-methyltetrahydrofolate--homocysteine methyltransferase: metH; 5-methyltetrahydropteroyltriglutamate--homocysteine methyltransferase: metE.
* L-Selenomethionine <=> Selenomethionyl-tRNA(Met). ATP + L-Selenomethionine + tRNA(Met) <=> AMP + Diphosphate + Selenomethionyl-tRNA(Met) (R04773, EC 6.1.1.10). Catalysed by methionyl-tRNA synthetase: metG1 (Nocox_33825), metG2 (Nocox_37655).
* L-Selenocysteine <=> L-Selenocystathionine. O-Succinyl-L-homoserine + L-Selenocysteine <=> L-Selenocystathionine + Succinate (R04946, EC 2.5.1.48). Catalysed by cystathionine gamma-synthase: mdeA3, metB.
* GA2 <=> Lactosylceramide. GA2 + H2O <=> Lactosylceramide + N-Acetyl-D-galactosamine (R03492, EC 3.2.1.52). Catalysed by hexosaminidase: Nocox_33025, exo_I.
* 2',3'-Cyclic GMP <=> Guanosine 3'-phosphate. 2',3'-Cyclic GMP + H2O <=> Guanosine 3'-phosphate (R05135, EC 3.1.4.16). Catalysed by 2',3'-cyclic-nucleotide 2'-phosphodiesterase / 3'-nucleotidase: yfkN.
* Guanosine 3'-phosphate <=> Guanosine. Guanosine 3'-phosphate + H2O <=> Guanosine + Orthophosphate (R02148, EC 3.1.3.6). Catalysed by 2',3'-cyclic-nucleotide 2'-phosphodiesterase / 3'-nucleotidase: yfkN.
* trans-3-Chloroacrylic acid <=> trans-3-Chloroallyl aldehyde. trans-3-Chloroallyl aldehyde + H2O <=> trans-3-Chloroacrylic acid + 2 H+ (R05237, EC 1.2.1.3). Catalysed by aldehyde dehydrogenase (NAD+): aldA1, betB2, ald3, geoB.
* trans-3-Chloroallyl aldehyde <=> trans-3-Chloro-2-propene-1-ol. trans-3-Chloro-2-propene-1-ol + NAD+ <=> trans-3-Chloroallyl aldehyde + NADH + H+ (R05233, EC 1.1.1.1). Catalysed by S-(hydroxymethyl)glutathione dehydrogenase / alcohol dehydrogenase: Nocox_09470, Nocox_35720; alcohol dehydrogenase, propanol-preferring: adh, adhT2.
* trans-3-Chloro-2-propene-1-ol <=> trans-1,3-Dichloropropene. trans-1,3-Dichloropropene + H2O <=> trans-3-Chloro-2-propene-1-ol + Hydrochloric acid (R05367, EC 3.8.1.5). Catalysed by haloalkane dehalogenase: dhaA1 (Nocox_05065), dhaA2 (Nocox_23480), dhmA2 (Nocox_31225).
* cis-3-Chloroacrylic acid <=> cis-3-Chloroallyl aldehyde. cis-3-Chloroallyl aldehyde + H2O <=> cis-3-Chloroacrylic acid + 2 H+ (R05238, EC 1.2.1.3). Catalysed by aldehyde dehydrogenase (NAD+): aldA1, betB2, ald3, geoB.
* cis-3-Chloroallyl aldehyde <=> cis-3-Chloro-2-propene-1-ol. cis-3-Chloro-2-propene-1-ol + NAD+ <=> cis-3-Chloroallyl aldehyde + NADH + H+ (R05234, EC 1.1.1.1). Catalysed by S-(hydroxymethyl)glutathione dehydrogenase / alcohol dehydrogenase: Nocox_09470, Nocox_35720; alcohol dehydrogenase, propanol-preferring: adh, adhT2.
* cis-3-Chloro-2-propene-1-ol <=> cis-1,3-Dichloropropene. cis-1,3-Dichloropropene + H2O <=> cis-3-Chloro-2-propene-1-ol + Hydrochloric acid (R05368, EC 3.8.1.5). Catalysed by haloalkane dehalogenase: dhaA1, dhaA2, dhmA2.
* Chloroacetic acid <=> Chloroacetaldehyde. Chloroacetaldehyde + NAD+ + H2O <=> Chloroacetic acid + NADH + H+ (R05286, EC 1.2.1.3). Catalysed by aldehyde dehydrogenase (NAD+): aldA1, betB2, ald3, geoB.
* 2-Chloroethanol <=> 1,2-Dichloroethane. 1,2-Dichloroethane + H2O <=> 2-Chloroethanol + Hydrochloric acid (R05284, EC 3.8.1.5). Catalysed by haloalkane dehalogenase: dhaA1, dhaA2, dhmA2.
* Chloroacetic acid <=> Glycolate. Chloroacetic acid + H2O <=> Glycolate + Hydrochloric acid (R05287, EC 3.8.1.2, 3.8.1.3). Catalysed by 2-haloacid dehalogenase: dehH1 (Nocox_08970); haloacetate dehalogenase: Nocox_12255, Nocox_23245.
* Adipate semialdehyde <=> Adipate. Adipate semialdehyde + NADP+ + H2O <=> Adipate + NADPH + H+ (R05099, EC 1.2.1.4). Catalysed by NADP-dependent aldehyde dehydrogenase: aldH (Nocox_10180).
* 2-Chloromaleylacetate <=> 2-Maleylacetate. 2-Chloromaleylacetate + NADH <=> 2-Maleylacetate + NAD+ + Cl- (R05355, EC 1.3.1.32). Catalysed by maleylacetate reductase: tfdF.
* D-Galactarate <=> 5-Dehydro-4-deoxy-D-glucarate. D-Galactarate <=> 5-Dehydro-4-deoxy-D-glucarate + H2O (R05608, EC 4.2.1.42). Catalysed by L-talarate/galactarate dehydratase: mdlA2 (Nocox_19015).
* L-Allothreonine <=> Glycine. L-Allothreonine <=> Glycine + Acetaldehyde (R06171, EC 4.1.2.48). Catalysed by threonine aldolase: ltaE1, ltaA, ltaE2.
* 1D-chiro-Inositol <=> 1-Keto-D-chiro-inositol. 1D-chiro-Inositol + NAD+ <=> 1-Keto-D-chiro-inositol + NADH + H+ (R09951, EC 1.1.1.369). Catalysed by myo-inositol 2-dehydrogenase / D-chiro-inositol 1-dehydrogenase: idhA.
* Linamarin <=> Acetone cyanohydrin. Linamarin + H2O <=> Acetone cyanohydrin + beta-D-Glucose (R10040, EC 3.2.1.21). Catalysed by beta-glucosidase: bglB1, xyl3A, bglX1, bglB2, bglB4, bglX4; beta-glucosidase: bglA2, bglA3, bglB3, Nocox_26510, bglA4.
* Propan-2-ol <=> Acetone. Propan-2-ol + NAD+ <=> Acetone + NADH + H+ (R10703, EC 1.1.1.-). Catalysed by alcohol dehydrogenase: yjmD (Nocox_12885).
* (S)-2-Aminobutanoate <=> 2-Oxobutanoate. (S)-2-Aminobutanoate + 2-Oxoglutarate <=> 2-Oxobutanoate + L-Glutamate (R10991, EC 2.6.1.42). Catalysed by branched-chain amino acid aminotransferase: ilvE1, ilvE2, ilvE3.
* (S)-2-Aminobutanoate <=> gamma-L-Glutamyl-L-2-aminobutyrate. ATP + L-Glutamate + (S)-2-Aminobutanoate <=> ADP + Orthophosphate + gamma-L-Glutamyl-L-2-aminobutyrate (R10993, EC 6.3.2.2). Catalysed by glutamate---cysteine ligase: gshA.
* Acyl-[acyl-carrier protein] <=> Acyl phosphate. Acyl-[acyl-carrier protein] + Orthophosphate <=> Acyl phosphate + Acyl-carrier protein (R12240, EC 2.3.1.274). Catalysed by phosphate acyltransferase: plsX1 (Nocox_12305), plsX2 (Nocox_39205).
* Bilirubin <=> Biliverdin. Bilirubin + Oxidised coenzyme F420-(gamma-Glu)n <=> Biliverdin + Reduced coenzyme F420-(gamma-Glu)n (R12481, EC 1.3.98.-). Catalysed by F420H(2)-dependent biliverdin reductase: Nocox_23475.
* Daidzin <=> Daidzein. Daidzin + H2O <=> Daidzein + beta-D-Glucose (R13051, EC 3.2.1.21). Catalysed by beta-glucosidase: bglB1, xyl3A, bglX1, bglB2, bglB4, bglX4; beta-glucosidase: bglA2, bglA3, bglB3, Nocox_26510, bglA4.
* Acyl-[acyl-carrier protein] + Malonyl-[acyl-carrier protein] <=> 3-Oxoacyl-[acyl-carrier protein] + CO2 + Acyl-carrier protein (R02768, EC 2.3.1.179). Catalysed by 3-oxoacyl-[acyl-carrier-protein] synthase II: fabF1, fabF2, fabF3, Nocox_37275.
* 1,3,4,6-Tetrachloro-1,4-cyclohexadiene + H2O <=> 2,4,5-Trichloro-2,5-cyclohexadiene-1-ol + Hydrochloric acid (R05369, EC 3.8.1.5). Catalysed by haloalkane dehalogenase: dhaA1, dhaA2, dhmA2.
* 2,4,5-Trichloro-2,5-cyclohexadiene-1-ol + H2O <=> 2,5-Dichloro-2,5-cyclohexadiene-1,4-diol + Hydrochloric acid (R05370, EC 3.8.1.5). Catalysed by haloalkane dehalogenase: dhaA1, dhaA2, dhmA2.

Other genes on the map
* Nocox_13225: Fatty acid desaturase [K00507; EC 1.14.19.1]
* Nocox_20800: Fatty acid desaturase [K00507; EC 1.14.19.1]
* Nocox_37570: Fatty acid desaturase [K00507; EC 1.14.19.1]
* atpB (Nocox_07995): ATP synthase subunit a [K02108]
* atpF (Nocox_08005): ATP synthase subunit b [K02109]
* atpE (Nocox_08000): ATP synthase subunit c, sodium ion specific [K02110]
* atpA (Nocox_08015): ATP synthase subunit alpha [K02111; EC 7.1.2.2, 7.2.2.1]
* atpD (Nocox_08025): ATP synthase subunit beta [K02112; EC 7.1.2.2, 7.2.2.1]
* atpH (Nocox_08010): ATP synthase subunit delta [K02113]
* atpC (Nocox_08030): ATP synthase epsilon chain [K02114]
* atpG (Nocox_08020): ATP synthase gamma chain [K02115]
* ctaD1 (Nocox_14600): Cytochrome c oxidase subunit 1 [K02274; EC 7.1.1.9]
* ctaD2 (Nocox_28890): Cytochrome c oxidase subunit 1 [K02274; EC 7.1.1.9]
* ctaD3 (Nocox_32680): Cytochrome c oxidase subunit 1 [K02274; EC 7.1.1.9]
* ctaC (Nocox_14595): Cytochrome c oxidase subunit 2 precursor [K02275; EC 7.1.1.9]
* ctaE (Nocox_14625): Cytochrome c oxidase subunit 3 [K02276; EC 7.1.1.9]
* pbpB (Nocox_15335): Penicillin-binding protein PbpB [K03587; EC 3.4.16.4]
* yjlD1 (Nocox_05365): NADH dehydrogenase-like protein YjlD [K03885; EC 1.6.5.9]
* Nocox_29110: NADH dehydrogenase-like protein [K03885; EC 1.6.5.9]
* yjlD2 (Nocox_30895): NADH dehydrogenase-like protein YjlD [K03885; EC 1.6.5.9]
* ndh (Nocox_34075): NADH dehydrogenase [K03885; EC 1.6.5.9]
* Nocox_37400: NADH dehydrogenase-like protein [K03885; EC 1.6.5.9]
* yjlD3 (Nocox_39995): NADH dehydrogenase-like protein YjlD [K03885; EC 1.6.5.9]
* qcrC (Nocox_14630): Menaquinol-cytochrome c reductase cytochrome c subunit [K03889; EC 7.1.1.8]
* aioB (Nocox_14635): Arsenite oxidase subunit AioB precursor [K03890; EC 7.1.1.8]
* petB1 (Nocox_14640): Cytochrome b6 [K03891; EC 7.1.1.8]
* petB2 (Nocox_16680): Cytochrome b6 [K03891; EC 7.1.1.8]
* pbpA1 (Nocox_00555): Penicillin-binding protein A [K05364]
* pbpA4 (Nocox_34750): Penicillin-binding protein A [K05364]
* spoVD (Nocox_31970): Stage V sporulation protein D [K05515; EC 3.4.16.4]
* dacF (Nocox_05075): D-alanyl-D-alanine carboxypeptidase DacF precursor [K07258; EC 3.4.16.4]
* Nocox_28095: D-alanyl-D-alanine carboxypeptidase precursor [K07258; EC 3.4.16.4]
* Nocox_33910: D-alanyl-D-alanine carboxypeptidase precursor [K07258; EC 3.4.16.4]
* dacC (Nocox_35135): D-alanyl-D-alanine carboxypeptidase DacC precursor [K07259; EC 3.4.16.4, 3.4.21.-]
* dac (Nocox_41075): D-alanyl-D-alanine carboxypeptidase precursor [K07259; EC 3.4.16.4, 3.4.21.-]
* Nocox_10660: D-alanyl-D-alanine carboxypeptidase [K07260; EC 3.4.17.14]
* noc27 (Nocox_13410): VanY-carboxypeptidase [K07260; EC 3.4.17.14]
* Nocox_27150: hypothetical protein [K14340; EC 2.4.1.-]
* Nocox_11865: Acyl-coenzyme A:6-aminopenicillanic acid acyl-transferase [K19200]
* Nocox_35700: hypothetical protein [K21161]
* tdh1 (Nocox_07610): L-threonine 3-dehydrogenase [K22969; EC 1.1.1.47]
* ctaF (Nocox_14605): Cytochrome c oxidase polypeptide 4 [K27109; EC 7.1.1.9]

The pathway described above: Metabolic pathways - Nonomuraea coxensis
KEGG pathway ncx01100

Modules complete in this genome
* Valine/isoleucine biosynthesis, pyruvate => valine / 2-oxobutanoate => isoleucine (M00019)
* Serine biosynthesis, glycerate-3P => serine (M00020)
* Tryptophan biosynthesis, chorismate => tryptophan (M00023)
* C10-C20 isoprenoid biosynthesis, bacteria (M00364)
* C10-C20 isoprenoid biosynthesis, archaea (M00365)
* Histidine biosynthesis, PRPP => histidine (M00026)
* Ornithine biosynthesis, glutamate => ornithine (M00028)
* Methionine degradation (M00035)
* De novo purine biosynthesis, PRPP + glutamine => IMP (M00048)
* Adenine ribonucleotide biosynthesis, IMP => ADP,ATP (M00049)
* Guanine ribonucleotide biosynthesis, IMP => GDP,GTP (M00050)
* Pyrimidine ribonucleotide biosynthesis, UMP => UDP/UTP,CDP/CTP (M00052)
* Deoxyribonucleotide biosynthesis, ADP/GDP/CDP/UDP => dATP/dGTP/dCTP/dUTP (M00053)
* beta-Oxidation, acyl-CoA synthesis (M00086)
* NADH:quinone oxidoreductase, prokaryotes (M00144)
* Citrate cycle, first carbon oxidation, oxaloacetate => 2-oxoglutarate (M00010)
* Citrate cycle, second carbon oxidation, 2-oxoglutarate => oxaloacetate (M00011)
* Glyoxylate cycle (M00012)
* Glycolysis, core module involving three-carbon compounds (M00002)
* Gluconeogenesis, oxaloacetate => fructose-6P (M00003)
* Pentose phosphate pathway (Pentose phosphate cycle) (M00004)
* PRPP biosynthesis, ribose-5P => PRPP (M00005)
* Pentose phosphate pathway, oxidative phase, glucose-6P => ribulose-5P (M00006)
* Glycolysis (Embden-Meyerhof pathway), glucose => pyruvate (M00001)
* Pantothenate biosynthesis, valine/L-aspartate => pantothenate (M00119)
* Pentose phosphate pathway, non-oxidative phase, fructose-6P => ribose-5P (M00007)
* Entner-Doudoroff pathway, glucose-6P => glyceraldehyde-3P + pyruvate (M00008)
* Citrate cycle (TCA cycle, Krebs cycle) (M00009)
* Proline biosynthesis, glutamate => proline (M00015)
* Lysine biosynthesis, succinyl-DAP pathway, aspartate => lysine (M00016)
* Methionine biosynthesis, aspartate => homoserine => methionine (M00017)
* Threonine biosynthesis, aspartate => homoserine => threonine (M00018)
* Coenzyme A biosynthesis, pantothenate => CoA (M00120)
* Cobalamin biosynthesis, cobyrinate a,c-diamide => cobalamin (M00122)
* Lycopene biosynthesis, geranylgeranyl-PP => lycopene (M00097)
* Propanoyl-CoA metabolism, propanoyl-CoA => succinyl-CoA (M00741)
* Purine degradation, xanthine => urea (M00546)
* Cytochrome bc1 complex respiratory unit (M00151)
* Cytochrome c oxidase, prokaryotes (M00155)
* UDP-Glc biosynthesis, Glc => UDP-Glc (M00549)
* Betaine biosynthesis, choline => betaine (M00555)
* Glycine cleavage system (M00621)
* Galactose degradation, Leloir pathway, galactose => alpha-D-glucose-1P (M00632)
* UDP-Gal biosynthesis, Gal => UDP-Gal (M00554)
* Dissimilatory nitrate reduction, nitrate => ammonia (M00530)
* Isoleucine biosynthesis, threonine => 2-oxobutanoate => isoleucine (M00570)
* F-type ATPase, prokaryotes and chloroplasts (M00157)
* Phosphate acetyltransferase-acetate kinase pathway, acetyl-CoA => acetate (M00579)
* Leucine biosynthesis, 2-oxoisovalerate => 2-oxoisocaproate (M00432)
* Fatty acid biosynthesis, initiation (M00082)
* CAM (Crassulacean acid metabolism), dark (M00168)
* Pyruvate oxidation, pyruvate => acetyl-CoA (M00307)
* Phosphatidylcholine (PC) biosynthesis, PE => PC (M00091)
* Phosphatidylethanolamine (PE) biosynthesis, PA => PS => PE (M00093)
* Arginine biosynthesis, ornithine => arginine (M00844)
* Siroheme biosynthesis, glutamyl-tRNA => siroheme (M00846)
* dTDP-L-Rha biosynthesis, Glc-1P => dTDP-L-Rha (M00793)
* Lipoic acid biosynthesis, plants and bacteria, octanoyl-ACP => dihydrolipoyl-E2/H (M00881)
* Pyrimidine deoxyribonucleotide biosynthesis, UDP => dTTP (M00938)
* Proline degradation, proline => glutamate (M00970)
* Proline metabolism (M00972)
* Heme biosynthesis, bacteria, glutamyl-tRNA => coproporphyrin III => heme (M00926)
* UDP-GlcNAc biosynthesis, prokaryotes, Fru-6P => UDP-GlcNAc (M00909)
* Adenine ribonucleotide degradation, AMP => Urate (M00958)
* Pyridoxal phosphate biosynthesis, R5P + glyceraldehyde-3P + glutamine => pyridoxal-P (M00916)
* UDP-MurNAc biosynthesis, Fru-6P => UDP-MurNAc (M00995)
* Deferoxamine biosynthesis, lysine => deferoxamine E/B (M01053)
* Ergothioneine biosynthesis, bacteria, histidine => ergothioneine (M01062)
* Ornithine-ammonia cycle (M00978)
* GDP-Man biosynthesis, Fru-6P => GDP-Man (M01000)

Related pathways
* Glycolysis / Gluconeogenesis; Citrate cycle (TCA cycle); Pentose phosphate pathway; Pentose and glucuronate interconversions; Fructose and mannose metabolism; Galactose metabolism; Ascorbate and aldarate metabolism; Fatty acid biosynthesis; Fatty acid degradation; Mycolic acid biosynthesis; Ubiquinone and other terpenoid-quinone biosynthesis; Oxidative phosphorylation; Arginine biosynthesis; Purine metabolism; Pyrimidine metabolism; Alanine, aspartate and glutamate metabolism; Glycine, serine and threonine metabolism; Monobactam biosynthesis; Cysteine and methionine metabolism; Valine, leucine and isoleucine degradation; Valine, leucine and isoleucine biosynthesis; Lysine biosynthesis; Lysine degradation; Penicillin and cephalosporin biosynthesis; Arginine and proline metabolism; Carbapenem biosynthesis; Histidine metabolism; Tyrosine metabolism; Phenylalanine metabolism; Chlorocyclohexane and chlorobenzene degradation; Benzoate degradation; Fluorobenzoate degradation; Tryptophan metabolism; Phenylalanine, tyrosine and tryptophan biosynthesis; Novobiocin biosynthesis; Phenazine biosynthesis; beta-Alanine metabolism; Taurine and hypotaurine metabolism; Selenocompound metabolism; Cyanoamino acid metabolism; D-Amino acid metabolism; Glutathione metabolism; Starch and sucrose metabolism; Other glycan degradation; Other types of O-glycan biosynthesis; Mannose type O-glycan biosynthesis; Amino sugar and nucleotide sugar metabolism; Streptomycin biosynthesis; Polyketide sugar unit biosynthesis; Acarbose and validamycin biosynthesis; Lipopolysaccharide biosynthesis; O-Antigen nucleotide sugar biosynthesis; O-Antigen repeat unit biosynthesis; Exopolysaccharide biosynthesis; Peptidoglycan biosynthesis; Teichoic acid biosynthesis; Glycerolipid metabolism; Inositol phosphate metabolism; Glycerophospholipid metabolism; Arabinogalactan biosynthesis - Mycobacterium; alpha-Linolenic acid metabolism; Sphingolipid metabolism; Pyruvate metabolism; Dioxin degradation; Xylene degradation; Toluene degradation; Polycyclic aromatic hydrocarbon degradation; Chloroalkane and chloroalkene degradation; Naphthalene degradation; Aminobenzoate degradation; Glyoxylate and dicarboxylate metabolism; Nitrotoluene degradation; Propanoate metabolism; Styrene degradation; Butanoate metabolism; C5-Branched dibasic acid metabolism; One carbon pool by folate; Methane metabolism; Carbon fixation by Calvin cycle; Other carbon fixation pathways; Thiamine metabolism; Riboflavin metabolism; Vitamin B6 metabolism; Nicotinate and nicotinamide metabolism; Pantothenate and CoA biosynthesis; Biotin metabolism; Lipoic acid metabolism; Folate biosynthesis; Porphyrin metabolism; Terpenoid backbone biosynthesis; Limonene degradation; Carotenoid biosynthesis; Pinene, camphor and geraniol degradation; Sesquiterpenoid and triterpenoid biosynthesis; Nitrogen metabolism; Sulfur metabolism; Caprolactam degradation; Degradation of flavonoids; Steroid degradation; Biosynthesis of various antibiotics; Biosynthesis of various plant secondary metabolites; Biosynthesis of unsaturated fatty acids; Biosynthesis of siderophore group nonribosomal peptides; Biosynthesis of vancomycin group antibiotics; Biosynthesis of type II polyketide backbone; Biosynthesis of type II polyketide products; Biosynthesis of enediyne antibiotics
